Pathway: Biosynthesis of cofactors - Bradyrhizobium quebecense (part 2 of 2)
KEGG pathway bqb01240
Organism: Bradyrhizobium quebecense (Prokaryotes > Bacteria > Alphaproteobacteria > Bradyrhizobium)
Derived from the reference map by orthology, which does not show that the pathway is active here.

## Riboflavin biosynthesis, plants and bacteria, GTP => riboflavin/FMN/FAD (module M00125, partly present)
Step 2: 2,5-Diamino-6-(5-phospho-D-ribosylamino)pyrimidin-4(3H)-one => 5-Amino-6-(5'-phosphoribosylamino)uracil. 2,5-Diamino-6-(5-phospho-D-ribosylamino)pyrimidin-4(3H)-one + H2O <=> 5-Amino-6-(5'-phosphoribosylamino)uracil + Ammonia (R03459, EC 3.5.4.26). Catalysed by diaminohydroxyphosphoribosylaminopyrimidine deaminase / 5-amino-6-(5-phosphoribosylamino)uracil reductase: ribD (J4P68_0001660).
Step 3: 5-Amino-6-(5'-phosphoribosylamino)uracil => 5-Amino-6-(5'-phospho-D-ribitylamino)uracil. 5-Amino-6-(5'-phospho-D-ribitylamino)uracil + NADP+ <=> 5-Amino-6-(5'-phosphoribosylamino)uracil + NADPH + H+ (R03458, EC 1.1.1.193). Catalysed by diaminohydroxyphosphoribosylaminopyrimidine deaminase / 5-amino-6-(5-phosphoribosylamino)uracil reductase: ribD.
Step 4: 5-Amino-6-(5'-phospho-D-ribitylamino)uracil => 5-Amino-6-(1-D-ribitylamino)uracil. Reaction R07280. No gene is listed for this step.
Step 5: New starting compound: D-Ribulose 5-phosphate => L-3,4-Dihydroxybutan-2-one 4-phosphate. D-Ribulose 5-phosphate <=> L-3,4-Dihydroxybutan-2-one 4-phosphate + Formate (R07281, EC 4.1.99.12). Catalysed by 3,4-dihydroxy 2-butanone 4-phosphate synthase / GTP cyclohydrolase II: ribB.
Step 6: 5-Amino-6-(1-D-ribitylamino)uracil + L-3,4-Dihydroxybutan-2-one 4-phosphate => 6,7-Dimethyl-8-(D-ribityl)lumazine. 5-Amino-6-(1-D-ribitylamino)uracil + L-3,4-Dihydroxybutan-2-one 4-phosphate <=> 6,7-Dimethyl-8-(D-ribityl)lumazine + 2 H2O + Orthophosphate (R04457, EC 2.5.1.78). Catalysed by 6,7-dimethyl-8-ribityllumazine synthase: ribH (J4P68_0001650), J4P68_0011770.
Step 7: 6,7-Dimethyl-8-(D-ribityl)lumazine => Riboflavin. 2 6,7-Dimethyl-8-(D-ribityl)lumazine <=> Riboflavin + 5-Amino-6-(1-D-ribitylamino)uracil (R00066, EC 2.5.1.9). Catalysed by riboflavin synthase: J4P68_0001655.
Step 8: Riboflavin => FMN. ATP + Riboflavin <=> ADP + FMN (R00549, EC 2.7.1.26). Catalysed by riboflavin kinase / FMN adenylyltransferase: J4P68_0011905, J4P68_0035135.
Step 9: FMN => FAD. ATP + FMN <=> Diphosphate + FAD (R00161, EC 2.7.7.2). Catalysed by riboflavin kinase / FMN adenylyltransferase: J4P68_0011905, J4P68_0035135.

## Pimeloyl-ACP biosynthesis, BioC-BioH pathway, malonyl-ACP => pimeloyl-ACP (module M00572, partly present)
Step 1: Malonyl-[acyl-carrier protein] => Malonyl-[acp] methyl ester. Reaction R09543. No gene is listed for this step.
Step 2: Malonyl-[acp] methyl ester => 3-Ketoglutaryl-[acp] methyl ester. Malonyl-[acp] methyl ester + Malonyl-[acyl-carrier protein] <=> 3-Ketoglutaryl-[acp] methyl ester + CO2 + Acyl-carrier protein (R10115, EC 2.3.1.179, 2.3.1.41). Catalysed by 3-oxoacyl-[acyl-carrier-protein] synthase I: fabB (J4P68_0020075); 3-oxoacyl-[acyl-carrier-protein] synthase II: fabF (J4P68_0011125), J4P68_0035555, J4P68_0035560, fabF (J4P68_0037190).
Step 3: 3-Ketoglutaryl-[acp] methyl ester => 3-Hydroxyglutaryl-[acp] methyl ester. 3-Ketoglutaryl-[acp] methyl ester + NADPH + H+ <=> 3-Hydroxyglutaryl-[acp] methyl ester + NADP+ (R10116, EC 1.1.1.100). Catalysed by 3-oxoacyl-[acyl-carrier protein] reductase: J4P68_0013470, J4P68_0014460, J4P68_0023675, J4P68_0023680, J4P68_0030325, J4P68_0030520, J4P68_0030655, J4P68_0034110, J4P68_0035450, fabG (J4P68_0037180).
Step 4: 3-Hydroxyglutaryl-[acp] methyl ester => Enoylglutaryl-[acp] methyl ester. 3-Hydroxyglutaryl-[acp] methyl ester <=> Enoylglutaryl-[acp] methyl ester + H2O (R10117, EC 4.2.1.59). Catalysed by 3-hydroxyacyl-[acyl-carrier-protein] dehydratase: fabZ (J4P68_0000835), J4P68_0035565.
Step 5: Enoylglutaryl-[acp] methyl ester => Glutaryl-[acp] methyl ester. Enoylglutaryl-[acp] methyl ester + NADPH + H+ <=> Glutaryl-[acp] methyl ester + NADP+ (R10118, EC 1.3.1.10). Catalysed by enoyl-[acyl-carrier protein] reductase I: fabI (J4P68_0011305).
Step 6: Glutaryl-[acp] methyl ester => 3-Ketopimeloyl-[acp] methyl ester. Glutaryl-[acp] methyl ester + Malonyl-[acyl-carrier protein] <=> 3-Ketopimeloyl-[acp] methyl ester + CO2 + Acyl-carrier protein (R10119, EC 2.3.1.179, 2.3.1.41). Catalysed by 3-oxoacyl-[acyl-carrier-protein] synthase I: fabB; 3-oxoacyl-[acyl-carrier-protein] synthase II: fabF, J4P68_0035555, J4P68_0035560.
Step 7: 3-Ketopimeloyl-[acp] methyl ester => 3-Hydroxypimeloyl-[acp] methyl ester. 3-Ketopimeloyl-[acp] methyl ester + NADPH + H+ <=> 3-Hydroxypimeloyl-[acp] methyl ester + NADP+ (R10120, EC 1.1.1.100). Catalysed by 3-oxoacyl-[acyl-carrier protein] reductase: J4P68_0013470, J4P68_0014460, J4P68_0023675, J4P68_0023680, J4P68_0030325, J4P68_0030520, J4P68_0030655, J4P68_0034110, J4P68_0035450, fabG.
Step 8: 3-Hydroxypimeloyl-[acp] methyl ester => Enoylpimeloyl-[acp] methyl ester. 3-Hydroxypimeloyl-[acp] methyl ester <=> Enoylpimeloyl-[acp] methyl ester + H2O (R10121, EC 4.2.1.59). Catalysed by 3-hydroxyacyl-[acyl-carrier-protein] dehydratase: fabZ, J4P68_0035565.
Step 9: Enoylpimeloyl-[acp] methyl ester => Pimeloyl-[acyl-carrier protein] methyl ester. Enoylpimeloyl-[acp] methyl ester + NADPH + H+ <=> Pimeloyl-[acyl-carrier protein] methyl ester + NADP+ (R10122, EC 1.3.1.10). Catalysed by enoyl-[acyl-carrier protein] reductase I: fabI.
Step 10: Pimeloyl-[acyl-carrier protein] methyl ester => Pimeloyl-[acyl-carrier protein]. Reaction R09725. No gene is listed for this step.

## Thiamine biosynthesis, prokaryotes, AIR (+ DXP/tyrosine) => TMP/TPP (module M00127, partly present)
Step 1: Sulfur-carrier protein => Adenylyl-[sulfur-carrier protein]. Reaction R07459. No gene is listed for this step.
Step 2: Adenylyl-[sulfur-carrier protein] => Thiocarboxy-[sulfur-carrier protein]. Reaction R07461. No gene is listed for this step.
Step 3: New starting compound: L-Tyrosine => Iminoglycine. L-Tyrosine + S-Adenosyl-L-methionine + Reduced acceptor <=> Iminoglycine + 4-Cresol + 5'-Deoxyadenosine + L-Methionine + Acceptor (R10246, EC 4.1.99.19). Catalysed by 2-iminoacetate synthase: J4P68_0025950.
Step 4: 1-Deoxy-D-xylulose 5-phosphate + Iminoglycine + Thiocarboxy-[sulfur-carrier protein] => 2-[(2R,5Z)-2-Carboxy-4-methylthiazol-5(2H)-ylidene]ethyl phosphate. 1-Deoxy-D-xylulose 5-phosphate + Iminoglycine + Thiocarboxy-[sulfur-carrier protein] <=> 2-[(2R,5Z)-2-Carboxy-4-methylthiazol-5(2H)-ylidene]ethyl phosphate + Sulfur-carrier protein + 2 H2O (R10247, EC 2.8.1.10). Catalysed by thiazole synthase: J4P68_0008945.
Step 5: 2-[(2R,5Z)-2-Carboxy-4-methylthiazol-5(2H)-ylidene]ethyl phosphate => 2-(2-Carboxy-4-methylthiazol-5-yl)ethyl phosphate. Reaction R09977. No gene is listed for this step.
Step 6: New starting compound: Aminoimidazole ribotide => 4-Amino-2-methyl-5-(phosphooxymethyl)pyrimidine. Aminoimidazole ribotide + S-Adenosyl-L-methionine <=> 4-Amino-2-methyl-5-(phosphooxymethyl)pyrimidine + 5'-Deoxyadenosine + L-Methionine + Formate + CO (R03472, EC 4.1.99.17). Catalysed by phosphomethylpyrimidine synthase: thiC (J4P68_0008955).
Step 7: 4-Amino-2-methyl-5-(phosphooxymethyl)pyrimidine => 4-Amino-5-hydroxymethyl-2-methylpyrimidine diphosphate. ATP + 4-Amino-2-methyl-5-(phosphooxymethyl)pyrimidine <=> ADP + 4-Amino-5-hydroxymethyl-2-methylpyrimidine diphosphate (R04509, EC 2.7.4.7). Catalysed by hydroxymethylpyrimidine/phosphomethylpyrimidine kinase: thiD (J4P68_0006390).
Step 8: 4-Amino-5-hydroxymethyl-2-methylpyrimidine diphosphate + 2-(2-Carboxy-4-methylthiazol-5-yl)ethyl phosphate => Thiamin monophosphate. 4-Amino-5-hydroxymethyl-2-methylpyrimidine diphosphate + 2-(2-Carboxy-4-methylthiazol-5-yl)ethyl phosphate <=> Thiamin monophosphate + Diphosphate + CO2 (R10712, EC 2.5.1.3). Catalysed by thiamine-phosphate pyrophosphorylase: J4P68_0008950, J4P68_0013385.
Step 9: Thiamin monophosphate => Thiamin diphosphate. ATP + Thiamin monophosphate <=> ADP + Thiamin diphosphate (R00617, EC 2.7.4.16). Catalysed by thiamine-monophosphate kinase: thiL (J4P68_0001640).

## De novo pyrimidine biosynthesis, glutamine (+ PRPP) => UMP (module M00051, partly present)
Step 1: L-Glutamine => Carbamoyl phosphate. 2 ATP + L-Glutamine + HCO3- + H2O <=> 2 ADP + Orthophosphate + L-Glutamate + Carbamoyl phosphate (R00575, EC 6.3.5.5). Catalysed by carbamoyl-phosphate synthase large subunit: J4P68_0006785, carB (J4P68_0011635); carbamoyl-phosphate synthase small subunit: carA (J4P68_0011600).
Step 2: Carbamoyl phosphate => N-Carbamoyl-L-aspartate. Carbamoyl phosphate + L-Aspartate <=> Orthophosphate + N-Carbamoyl-L-aspartate (R01397, EC 2.1.3.2). Catalysed by aspartate carbamoyltransferase catalytic subunit: J4P68_0002055.
Step 3: N-Carbamoyl-L-aspartate => (S)-Dihydroorotate. (S)-Dihydroorotate + H2O <=> N-Carbamoyl-L-aspartate (R01993, EC 3.5.2.3). Catalysed by dihydroorotase: J4P68_0002060, J4P68_0004495, J4P68_0009080, J4P68_0030035.
Step 4: (S)-Dihydroorotate => Orotate. (S)-Dihydroorotate + Quinone <=> Orotate + Hydroquinone (R01868, EC 1.3.5.2). Catalysed by dihydroorotate dehydrogenase: J4P68_0022865.
Step 5: Orotate + 5-Phospho-alpha-D-ribose 1-diphosphate => Orotidine 5'-phosphate. Orotidine 5'-phosphate + Diphosphate <=> Orotate + 5-Phospho-alpha-D-ribose 1-diphosphate (R01870, EC 2.4.2.10). Catalysed by orotate phosphoribosyltransferase: pyrE (J4P68_0016050).
Step 6: Orotidine 5'-phosphate => UMP. Orotidine 5'-phosphate <=> UMP + CO2 (R00965, EC 4.1.1.23). Catalysed by orotidine-5'-phosphate decarboxylase: pyrF (J4P68_0019515).

## Ubiquinone biosynthesis, prokaryotes, chorismate (+ polyprenyl-PP) => ubiquinol (module M00117, partly present)
Step 1: Chorismate <=> 4-Hydroxybenzoate. Reaction R01302. No gene is listed for this step.
Step 2: 4-Hydroxybenzoate + all-trans-Polyprenyl diphosphate => 4-Hydroxy-3-polyprenylbenzoate. all-trans-Polyprenyl diphosphate + 4-Hydroxybenzoate <=> 4-Hydroxy-3-polyprenylbenzoate + Diphosphate (R05000, EC 2.5.1.39). Catalysed by 4-hydroxybenzoate polyprenyltransferase: ubiA (J4P68_0012065).
Step 3: 4-Hydroxy-3-polyprenylbenzoate => 2-Polyprenylphenol. Reaction R04985. No gene is listed for this step.
Step 4: 2-Polyprenylphenol => 2-Polyprenyl-6-hydroxyphenol. Reaction R08768. No gene is listed for this step.
Step 5: 2-Polyprenyl-6-hydroxyphenol => 2-Polyprenyl-6-methoxyphenol. 2-Polyprenyl-6-hydroxyphenol + S-Adenosyl-L-methionine <=> 2-Polyprenyl-6-methoxyphenol + S-Adenosyl-L-homocysteine (R08769, EC 2.1.1.222). Catalysed by 2-polyprenyl-6-hydroxyphenyl methylase / 3-demethylubiquinone-9 3-methyltransferase: ubiG (J4P68_0021125).
Step 6: 2-Polyprenyl-6-methoxyphenol => 2-Methoxy-6-all-trans-polyprenyl-1,4-benzoquinol. 2-Polyprenyl-6-methoxyphenol + Oxygen <=> 2-Methoxy-6-all-trans-polyprenyl-1,4-benzoquinol + H2O (R12658, EC 1.14.13.-). Catalysed by 2-octaprenyl-6-methoxyphenol hydroxylase: J4P68_0019135, J4P68_0039260.
Step 7: 2-Methoxy-6-all-trans-polyprenyl-1,4-benzoquinol => 5-Methoxy-2-methyl-3-(all-trans-polyprenyl)benzene-1,4-diol. S-Adenosyl-L-methionine + 2-Methoxy-6-all-trans-polyprenyl-1,4-benzoquinol <=> S-Adenosyl-L-homocysteine + 5-Methoxy-2-methyl-3-(all-trans-polyprenyl)benzene-1,4-diol (R09737, EC 2.1.1.201). Catalysed by demethylmenaquinone methyltransferase / 2-methoxy-6-polyprenyl-1,4-benzoquinol methylase: ubiE (J4P68_0020015).
Step 8: 5-Methoxy-2-methyl-3-(all-trans-polyprenyl)benzene-1,4-diol => 3-Demethylubiquinol. Reaction R12067. No gene is listed for this step.
Step 9: 3-Demethylubiquinol => Ubiquinol. S-Adenosyl-L-methionine + 3-Demethylubiquinol <=> S-Adenosyl-L-homocysteine + Ubiquinol (R12657, EC 2.1.1.64). Catalysed by 2-polyprenyl-6-hydroxyphenyl methylase / 3-demethylubiquinone-9 3-methyltransferase: ubiG.

## Pyridoxal phosphate biosynthesis, erythrose-4P => pyridoxal-P (module M00124, partly present)
Step 1: D-Erythrose 4-phosphate <=> 4-Phospho-D-erythronate. Reaction R01825. No gene is listed for this step.
Step 2: 4-Phospho-D-erythronate <=> 2-Oxo-3-hydroxy-4-phosphobutanoate. Reaction R04210. No gene is listed for this step.
Step 3: 2-Oxo-3-hydroxy-4-phosphobutanoate <=> O-Phospho-4-hydroxy-L-threonine. O-Phospho-4-hydroxy-L-threonine + 2-Oxoglutarate <=> 2-Oxo-3-hydroxy-4-phosphobutanoate + L-Glutamate (R05085, EC 2.6.1.52). Catalysed by phosphoserine aminotransferase: J4P68_0026895.
Step 4: O-Phospho-4-hydroxy-L-threonine => 2-Amino-3-oxo-4-phosphonooxybutyrate. O-Phospho-4-hydroxy-L-threonine + NAD+ <=> 2-Amino-3-oxo-4-phosphonooxybutyrate + NADH + H+ (R05681, EC 1.1.1.262). Catalysed by 4-hydroxythreonine-4-phosphate dehydrogenase: pdxA (J4P68_0037225).
Step 5: 2-Amino-3-oxo-4-phosphonooxybutyrate => 3-Amino-2-oxopropyl phosphate. 2-Amino-3-oxo-4-phosphonooxybutyrate <=> 3-Amino-2-oxopropyl phosphate + CO2 (R07406, EC 1.1.1.262). Catalysed by 4-hydroxythreonine-4-phosphate dehydrogenase: pdxA.
Step 6: 3-Amino-2-oxopropyl phosphate => Pyridoxine phosphate. 3-Amino-2-oxopropyl phosphate + 1-Deoxy-D-xylulose 5-phosphate <=> Pyridoxine phosphate + Orthophosphate + 2 H2O (R05838, EC 2.6.99.2). Catalysed by pyridoxine 5-phosphate synthase: J4P68_0001835.
Step 7: Pyridoxine phosphate => Pyridoxal phosphate. Pyridoxine phosphate + Oxygen <=> Hydrogen peroxide + Pyridoxal phosphate (R00278, EC 1.4.3.5). Catalysed by pyridoxamine 5'-phosphate oxidase: pdxH (J4P68_0030120).

## F420 biosynthesis, archaea (module M00378, partly present)
Step 1: 5-Amino-6-(1-D-ribitylamino)uracil => 5-Amino-5-(4-hydroxybenzyl)-6-(D-ribitylimino)-5,6-dihydrouracil. Reaction R12161. No gene is listed for this step.
Step 2: 5-Amino-5-(4-hydroxybenzyl)-6-(D-ribitylimino)-5,6-dihydrouracil => 7,8-Didemethyl-8-hydroxy-5-deazariboflavin. Reaction R12162. No gene is listed for this step.
Step 3: New starting compound: (2S)-2-Phospholactate => (2S)-Lactyl-2-diphospho-5'-guanosine. (2S)-2-Phospholactate + GTP <=> (2S)-Lactyl-2-diphospho-5'-guanosine + Diphosphate (R09397, EC 2.7.7.68). Catalysed by 2-phospho-L-lactate/phosphoenolpyruvate guanylyltransferase: cofC (J4P68_0009785).
Step 4: (2S)-Lactyl-2-diphospho-5'-guanosine + 7,8-Didemethyl-8-hydroxy-5-deazariboflavin => Coenzyme F420-0. 7,8-Didemethyl-8-hydroxy-5-deazariboflavin + (2S)-Lactyl-2-diphospho-5'-guanosine <=> Coenzyme F420-0 + GMP (R09398, EC 2.7.8.28). Catalysed by LPPG:FO 2-phospho-L-lactate transferase: cofD (J4P68_0009790).
Step 5: Coenzyme F420-0 => Coenzyme F420-1. Coenzyme F420-0 + GTP + L-Glutamate <=> Coenzyme F420-1 + GDP + Orthophosphate (R09399, EC 6.3.2.31). Catalysed by coenzyme F420-0:L-glutamate ligase / coenzyme F420-1:gamma-L-glutamate ligase: cofE (J4P68_0009795).
Step 6: Coenzyme F420-1 => Coenzyme F420. Coenzyme F420-1 + GTP + L-Glutamate <=> Coenzyme F420 + GDP + Orthophosphate (R09400, EC 6.3.2.34). Catalysed by coenzyme F420-0:L-glutamate ligase / coenzyme F420-1:gamma-L-glutamate ligase: cofE.

## C1-unit interconversion, prokaryotes (module M00140, partly present)
Step 1: Tetrahydrofolate => 5,10-Methylenetetrahydrofolate. 5,10-Methylenetetrahydrofolate + Glycine + H2O <=> Tetrahydrofolate + L-Serine (R00945, EC 2.1.2.1). Catalysed by glycine hydroxymethyltransferase: J4P68_0001670, J4P68_0010805.
Step 2: 5,10-Methylenetetrahydrofolate <=> 5,10-Methenyltetrahydrofolate. 5,10-Methylenetetrahydrofolate + NADP+ <=> 5,10-Methenyltetrahydrofolate + NADPH (R01220, EC 1.5.1.5). Catalysed by methylenetetrahydrofolate dehydrogenase (NADP+) / methenyltetrahydrofolate cyclohydrolase: J4P68_0002775, folD (J4P68_0018805).
Step 3: 5,10-Methenyltetrahydrofolate <=> 10-Formyltetrahydrofolate. 5,10-Methenyltetrahydrofolate + H2O <=> 10-Formyltetrahydrofolate + H+ (R01655, EC 3.5.4.9). Catalysed by methylenetetrahydrofolate dehydrogenase (NADP+) / methenyltetrahydrofolate cyclohydrolase: J4P68_0002775, folD.
Step 4: 10-Formyltetrahydrofolate => Tetrahydrofolate. Reaction R00943. No gene is listed for this step.

## Further reactions
Demethylmenaquinol => Menaquinol. Demethylmenaquinol + S-Adenosyl-L-methionine <=> Menaquinol + S-Adenosyl-L-homocysteine (R09736, EC 2.1.1.163). Catalysed by demethylmenaquinone methyltransferase / 2-methoxy-6-polyprenyl-1,4-benzoquinol methylase: ubiE.
Coproporphyrin III => Fe-coproporphyrin III. Fe-coproporphyrin III + 2 H+ <=> Coproporphyrin III + Fe2+ (R11329, EC 4.99.1.9). Catalysed by protoporphyrin/coproporphyrin ferrochelatase: hemH.
Glycine => Iminoglycine. Glycine + Oxygen <=> Iminoglycine + Hydrogen peroxide (R07463, EC 1.4.3.19). Catalysed by glycine oxidase: J4P68_0008935.
GDP-mannose <=> GDP-L-galactose (R00889, EC 5.1.3.18). Catalysed by GDP-D-mannose 3', 5'-epimerase: J4P68_0034375.
Glycine => 5-Aminolevulinate. Succinyl-CoA + Glycine <=> 5-Aminolevulinate + CoA + CO2 (R00830, EC 2.3.1.37). Catalysed by 5-aminolevulinate synthase: hemA (J4P68_0015485).
Sirohydrochlorin => Siroheme. Siroheme + 2 H+ <=> Fe2+ + Sirohydrochlorin (R02864, EC 4.99.1.4). Catalysed by uroporphyrin-III C-methyltransferase / precorrin-2 dehydrogenase / sirohydrochlorin ferrochelatase: cysG.
D-Glucose 1-phosphate => UDP-glucose. UTP + D-Glucose 1-phosphate <=> Diphosphate + UDP-glucose (R00289, EC 2.7.7.9). Catalysed by UTP--glucose-1-phosphate uridylyltransferase: galU (J4P68_0023710).
UDP-glucose => UDP-glucuronate. UDP-glucose + H2O + 2 NAD+ <=> UDP-glucuronate + 2 NADH + 2 H+ (R00286, EC 1.1.1.22). Catalysed by UDPglucose 6-dehydrogenase: J4P68_0032940.
L-Gulonate => L-Gulono-1,4-lactone. L-Gulono-1,4-lactone + H2O <=> L-Gulonate (R02933, EC 3.1.1.17). Catalysed by gluconolactonase: J4P68_0028270, J4P68_0028850, J4P68_0029305, J4P68_0031170, J4P68_0031290, J4P68_0031940.
3-Aminopropanal => beta-Alanine. 3-Aminopropanal + NAD+ + H2O <=> beta-Alanine + NADH + H+ (R00904, EC 1.2.1.3). Catalysed by aldehyde dehydrogenase (NAD+): J4P68_0012550, J4P68_0029545, J4P68_0031180, J4P68_0031285.
8-Amino-7-(carboxyamino)nonanoate => Dethiobiotin. 8-Amino-7-(carboxyamino)nonanoate + ATP <=> Dethiobiotin + ADP + Orthophosphate (R12934, EC 6.3.3.3). Catalysed by dethiobiotin synthetase: bioD.
Phylloquinone => Phylloquinol. Phylloquinone + NADH + H+ <=> Phylloquinol + NAD+ (R03816, EC 1.6.5.2). Catalysed by NAD(P)H dehydrogenase (quinone): J4P68_0029680; NAD(P)H dehydrogenase (quinone): wrbA (J4P68_0012330).
Heme => Heme O. Heme + H2O + trans,trans-Farnesyl diphosphate <=> Heme O + Diphosphate (R07411, EC 2.5.1.141). Catalysed by heme o synthase: J4P68_0004185, J4P68_0023065.
Heme O => Heme A. Heme O + H2O + 2 Acceptor <=> Heme A + 2 Reduced acceptor (R07412, EC 1.17.99.9). Catalysed by heme a synthase: J4P68_0001465.
GTP => 7,8-Dihydroneopterin 3'-triphosphate. GTP + H2O <=> 7,8-Dihydroneopterin 3'-triphosphate + Formate (R00424, EC 3.5.4.16). Catalysed by GTP cyclohydrolase IA: folE.
7,8-Dihydroneopterin 3'-triphosphate => 6-Pyruvoyltetrahydropterin. 7,8-Dihydroneopterin 3'-triphosphate <=> 6-Pyruvoyltetrahydropterin + Triphosphate (R04286, EC 4.2.3.12). Catalysed by 6-pyruvoyltetrahydropterin/6-carboxytetrahydropterin synthase: J4P68_0029110.
4-Methyl-5-(2-phosphooxyethyl)thiazole + 4-Amino-5-hydroxymethyl-2-methylpyrimidine diphosphate => Thiamin monophosphate. 4-Amino-5-hydroxymethyl-2-methylpyrimidine diphosphate + 4-Methyl-5-(2-phosphooxyethyl)thiazole <=> Diphosphate + Thiamin monophosphate (R03223, EC 2.5.1.3). Catalysed by thiamine-phosphate pyrophosphorylase: J4P68_0008950, J4P68_0013385.
Menaquinone => Menaquinol. Menaquinone + H+ + NADH <=> Menaquinol + NAD+ (R02964, EC 1.6.5.2). Catalysed by NAD(P)H dehydrogenase (quinone): J4P68_0029680; NAD(P)H dehydrogenase (quinone): wrbA.
NAD+ => NADP+. ATP + NAD+ <=> ADP + NADP+ (R00104, EC 2.7.1.23). Catalysed by NAD+ kinase: J4P68_0004240.
6-Hydroxymethyl-7,8-dihydropterin diphosphate => N-[(7,8-Dihydropterin-6-yl)methyl]-4-(beta-D-ribofuranosyl)aniline 5'-phosphate. 6-Hydroxymethyl-7,8-dihydropterin diphosphate + 4-(beta-D-Ribofuranosyl)aniline 5'-phosphate <=> N-[(7,8-Dihydropterin-6-yl)methyl]-4-(beta-D-ribofuranosyl)aniline 5'-phosphate + Diphosphate (R10339, EC 2.5.1.105). Catalysed by 7,8-dihydropterin-6-yl-methyl-4-(beta-D-ribofuranosyl)aminobenzene 5'-phosphate synthase: J4P68_0026720.
Dihydrofolate <=> Folate. Dihydrofolate + NAD+ <=> Folate + NADH + H+ (R02235, EC 1.5.1.3). Catalysed by dihydrofolate reductase: J4P68_0008195.
Folate => Tetrahydrofolate. Tetrahydrofolate + 2 NAD+ <=> Folate + 2 NADH + 2 H+ (R00937, EC 1.5.1.3). Catalysed by dihydrofolate reductase: J4P68_0008195.
Tetrahydrofolate <=> THF-L-glutamate. ATP + Tetrahydrofolate + L-Glutamate <=> ADP + Orthophosphate + THF-L-glutamate (R00942, EC 6.3.2.17). Catalysed by dihydrofolate synthase / folylpolyglutamate synthase: J4P68_0019940.
Folate => Tetrahydrofolate. Tetrahydrofolate + 2 NADP+ <=> Folate + 2 NADPH + 2 H+ (R00940, EC 1.5.1.3). Catalysed by dihydrofolate reductase: J4P68_0008195.
Dihydrofolate <=> Folate. Dihydrofolate + NADP+ <=> Folate + NADPH + H+ (R02236, EC 1.5.1.3). Catalysed by dihydrofolate reductase: J4P68_0008195.
UDP-glucuronate <=> UDP-D-galacturonate (R01385, EC 5.1.3.6). Catalysed by UDP-glucuronate 4-epimerase: J4P68_0032715.
4-Amino-5-hydroxymethyl-2-methylpyrimidine => 4-Amino-2-methyl-5-(phosphooxymethyl)pyrimidine. ATP + 4-Amino-5-hydroxymethyl-2-methylpyrimidine <=> ADP + 4-Amino-2-methyl-5-(phosphooxymethyl)pyrimidine (R03471, EC 2.7.1.49). Catalysed by hydroxymethylpyrimidine/phosphomethylpyrimidine kinase: thiD.
Enzyme N6-(dihydrolipoyl)lysine <=> Enzyme N6-(lipoyl)lysine. Enzyme N6-(dihydrolipoyl)lysine + NAD+ <=> Enzyme N6-(lipoyl)lysine + NADH + H+ (R07618, EC 1.8.1.4). Catalysed by dihydrolipoyl dehydrogenase: lpdA (J4P68_0000540), lpdA (J4P68_0018215).
Pyridoxal <=> Pyridoxal phosphate. ATP + Pyridoxal <=> ADP + Pyridoxal phosphate (R00174, EC 2.7.1.35). Catalysed by pyridoxine kinase: pdxY (J4P68_0037745).
L-Methionine => S-Adenosyl-L-methionine. Orthophosphate + Diphosphate + S-Adenosyl-L-methionine <=> ATP + L-Methionine + H2O (R00177, EC 2.5.1.6). Catalysed by S-adenosylmethionine synthetase: metK (J4P68_0006570).
Nicotinamide => Nicotinate. Nicotinamide + H2O <=> Nicotinate + Ammonia (R01268, EC 3.5.1.19). Catalysed by nicotinamidase/pyrazinamidase: pncA (J4P68_0019485), pncA (J4P68_0029865).
Nicotinate => Nicotinate D-ribonucleotide. Nicotinate D-ribonucleotide + Diphosphate + ADP + Orthophosphate <=> Nicotinate + 5-Phospho-alpha-D-ribose 1-diphosphate + ATP + H2O + H+ (R01724, EC 6.3.4.21). Catalysed by nicotinate phosphoribosyltransferase: pncB (J4P68_0030855).
Cob(I)alamin => Cobamide coenzyme. ATP + Cob(I)alamin <=> Triphosphate + Cobamide coenzyme (R01492, EC 2.5.1.17). Catalysed by cob(I)alamin adenosyltransferase: J4P68_0014825; cob(I)alamin adenosyltransferase: cobO.
Pyridoxine <=> Pyridoxine phosphate. ATP + Pyridoxine <=> ADP + Pyridoxine phosphate (R01909, EC 2.7.1.35). Catalysed by pyridoxine kinase: pdxY.
3-(4-Hydroxyphenyl)pyruvate => Homogentisate. 3-(4-Hydroxyphenyl)pyruvate + Oxygen <=> Homogentisate + CO2 (R02521, EC 1.13.11.27). Catalysed by 4-hydroxyphenylpyruvate dioxygenase: hppD (J4P68_0017630).
L-Cysteine => [Enzyme]-S-sulfanylcysteine. [Enzyme]-cysteine + L-Cysteine <=> [Enzyme]-S-sulfanylcysteine + L-Alanine (R07460, EC 2.8.1.7). Catalysed by cysteine desulfurase: nifS (J4P68_0024550), J4P68_0038180.
Reduced FMN => Dimethylbenzimidazole. Reduced FMN + Oxygen <=> Dimethylbenzimidazole + D-Erythrose 4-phosphate + H2O (R09083, EC 1.13.11.79). Catalysed by 5,6-dimethylbenzimidazole synthase: bluB (J4P68_0033585).
7,8-Dihydrobiopterin => Tetrahydrobiopterin. Tetrahydrobiopterin + NADP+ <=> 7,8-Dihydrobiopterin + NADPH + H+ (R11765, EC 1.5.1.3). Catalysed by dihydrofolate reductase: J4P68_0008195.
THF-polyglutamate <=> THF-polyglutamate. ATP + THF-polyglutamate(n) + L-Glutamate <=> ADP + Orthophosphate + THF-polyglutamate(n+1) (R04241, EC 6.3.2.17). Catalysed by dihydrofolate synthase / folylpolyglutamate synthase: J4P68_0019940.

## Modules complete in this genome
Tetrahydrofolate biosynthesis, GTP => THF (M00126)
Adenine ribonucleotide biosynthesis, IMP => ADP,ATP (M00049)
Pyrimidine ribonucleotide biosynthesis, UMP => UDP/UTP,CDP/CTP (M00052)
NAD biosynthesis, aspartate => quinolinate => NAD (M00115)
Glutathione biosynthesis, glutamate => glutathione (M00118)
Pantothenate biosynthesis, valine/L-aspartate => pantothenate (M00119)
Coenzyme A biosynthesis, pantothenate => CoA (M00120)
Cobalamin biosynthesis, cobyrinate a,c-diamide => cobalamin (M00122)
Biotin biosynthesis, pimeloyl-ACP/CoA => biotin (M00123)
Lipoic acid biosynthesis, plants and bacteria, octanoyl-ACP => dihydrolipoyl-E2/H (M00881)
Molybdenum cofactor biosynthesis, GTP => molybdenum cofactor (M00880)
Cobalamin biosynthesis, aerobic, uroporphyrinogen III => precorrin 2 => cobyrinate a,c-diamide (M00925)
